One subsystem of AGORA2 Streptococcus agalactiae CCUG 44186, a genome-scale metabolic model of Streptococcus agalactiae CCUG 44186, version 2.01: 3 reactions and 1 gene.

- 3-Hydroxy-OPC4-CoA + NAD+ <=> 3-Oxo-OPC4-CoA + H+ + NADH in the cytosol. 3-Hydroxy-OPC4-CoA :NAD+ Oxidoreductase, encoded by SAG0074_RS119165.
- 3-Hydroxy-OPC6-CoA + NAD+ <=> 3-Oxo-OPC6-CoA + H+ + NADH in the cytosol. 3-Hydroxy-OPC6-CoA:NAD+ Oxidoreductase, encoded by SAG0074_RS119165.
- 3-Hydroxy-OPC8-CoA + NAD+ <=> 3-Oxo-OPC8-CoA + H+ + NADH in the cytosol. 3-Hydroxy-OPC8-CoA:NAD+ Oxidoreductase, encoded by SAG0074_RS119165.

Subsystem: Fatty acid biosynthesis